# Nucleotide excision repair - Brucella abortus NCTC 10505
KEGG pathway babc03420
Organism: Brucella abortus NCTC 10505 (Prokaryotes > Bacteria > Alphaproteobacteria > Brucella)
Genes are placed on KEGG's reference pathway by orthology. The organism may not use every step.
Class: Genetic Information Processing > Replication and repair

## Genes
  mfd (DO78_2423): transcription-repair coupling factor [K03723; EC 5.6.2.4]
  uvrA (DO78_1018): excinuclease ABC subunit A [K03701]
  uvrB (DO78_1393): excinuclease ABC subunit B [K03702]
  uvrC (DO78_623): excinuclease ABC subunit C [K03703]
  DO78_1302: hypothetical protein [K03657; EC 5.6.2.4]
  polA (DO78_51): DNA polymerase I [K02335; EC 2.7.7.7]
  ligA (DO78_1309): DNA ligase, NAD-dependent [K01972; EC 6.5.1.2]
